Glutathione metabolism in Nostoc punctiforme PCC 73102
Subsystem of Nostoc_punctiforme_PCC_73102_net_KBase_model (jackmeersman/ComputationalBiologyResearch), a genome-scale metabolic model of Nostoc punctiforme PCC 73102. It holds 8 reactions and 18 genes.
The model file names no subsystems; reactions are grouped by the subsystem or pathway that their identifiers have in BiGG, VMH, KEGG or MetaCyc, so a group may be only a fragment of its pathway.

1. trypanothione:hydroperoxide oxidoreductase (rxn12052_c0), EC 1.11.1.15
   TSH + ROOH <=> H2O + TSST + ROH  (cytosol_0)
   Genes: kb|g.27055.CDS.2840

2. 5 oxo L proline amidohydrolase ATP hydrolysing (rxn00186_c0), EC 3.5.2.9
   2 H2O + ATP + 5-Oxoproline => ADP + Phosphate + L-Glutamate + H+  (cytosol_0)
   Genes: kb|g.27055.CDS.6130

3. glutathione gamma glutamylaminopeptidase (rxn00350_c0), EC 2.3.2.2, 3.4.19.13
   H2O + GSH <=> L-Glutamate + Cys-Gly  (cytosol_0)
   Genes: kb|g.27055.CDS.2149 or kb|g.27055.CDS.3554

4. L cysteinylglycine dipeptidase (rxn00650_c0), EC 3.4.11.1, 3.4.11.2, 3.4.11.23
   H2O + Cys-Gly <=> Glycine + L-Cysteine  (cytosol_0)
   Genes: ((kb|g.27055.CDS.3955 or kb|g.27055.CDS.5578)) or ((kb|g.27055.CDS.912)) or ((kb|g.27055.CDS.875 or kb|g.27055.CDS.317)) or ((kb|g.27055.CDS.317 or kb|g.27055.CDS.875))

5. gamma-L-Glutamyl-L-cysteine:glycine ligase (ADP-forming) (rxn00351_c0), EC 6.3.2.3
   ATP + Glycine + gamma-Glutamylcysteine => ADP + Phosphate + GSH + H+  (cytosol_0)
   Genes: kb|g.27055.CDS.4293

6. Glutathione:hydrogen-peroxide oxidoreductase (rxn00205_c0), EC 1.11.1.9
   H2O2 + 2 GSH => 2 H2O + Oxidized glutathione  (cytosol_0)
   Genes: ((kb|g.27055.CDS.4956)) or ((kb|g.27055.CDS.4956))

7. glutathione:NADP+ oxidoreductase (rxn00086_c0), EC 1.6.4.2, 1.8.1.7
   NADP + 2 GSH <=> NADPH + H+ + Oxidized glutathione  (cytosol_0)
   Genes: kb|g.27055.CDS.907 or kb|g.27055.CDS.581

8. Thiosulfate:thiol sulfurtransferase (rxn06060_c0), EC 2.8.1.3
   2 GSH + H2S2O3 <=> H+ + Sulfite + Oxidized glutathione + H2S  (cytosol_0)
   Genes: kb|g.27055.CDS.5478 or kb|g.27055.CDS.6628 or kb|g.27055.CDS.2371 or kb|g.27055.CDS.4558 or kb|g.27055.CDS.1463